One subsystem of AGORA2 Escherichia coli KTE120, a genome-scale metabolic model of Escherichia coli KTE120, version 2.01: 4 reactions and 2 genes.

1. Coniferyl aldehyde:NADP oxidoreductase
   Coniferaldehyde + H2O + NADP+ ⇌ Ferulate + 2 H+ + NADPH  (cytosol)
   Genes: WII_RS08460 or WP_001299679.1

2. Coniferyl aldehyde:NAD oxidoreductase
   Coniferaldehyde + H2O + NAD+ ⇌ Ferulate + 2 H+ + NADH  (cytosol)
   Genes: WII_RS08460 or WP_001299679.1

3. sinapoyl aldehyde:NADP oxidoreductase
   H2O + NADP+ + Sinapaldehyde ⇌ 2 H+ + NADPH + Sinapate  (cytosol)
   Genes: WP_001299679.1 or WII_RS08460

4. sinapoyl aldehyde:NAD oxidoreductase
   H2O + NAD+ + Sinapaldehyde ⇌ 2 H+ + NADH + Sinapate  (cytosol)
   Genes: WII_RS08460 or WP_001299679.1

Subsystem: Phenylpropanoid biosynthesis